Lactobacillus plantarum strain PC520 (Tjmoutinho/Lactobacillus): Taurine and hypotaurine metabolism
Organism: Lactiplantibacillus plantarum
3 reactions and 6 genes.
The model file names no subsystems; reactions are grouped by the subsystem or pathway that their identifiers have in BiGG, VMH, KEGG or MetaCyc, so a group may be only a fragment of its pathway.

1. ATP:acetate phosphotransferase, EC 2.7.2.1, 2.7.2.15
   ATP + Acetate ⇌ ADP + Acetylphosphate  (cytosol)
   Genes: 1590_._289_._peg_._1155 or 1590_._289_._peg_._2356 or 1590_._289_._peg_._2441

2. acetyl-CoA:phosphate acetyltransferase, EC 2.3.1.8
   Phosphate + Acetyl-CoA ⇌ CoA + Acetylphosphate  (cytosol)
   Genes: 1590_._289_._peg_._2089

3. L-arginine:taurine amidinotransferase, EC 2.1.4.1
   L-Arginine + Taurine ⇌ Ornithine + Taurocyamine  (cytosol)
   Genes: 1590_._289_._peg_._2620 or 1590_._289_._peg_._637

Genes: 1590_._289_._peg_._1155, 1590_._289_._peg_._2356, 1590_._289_._peg_._2441, 1590_._289_._peg_._2620, 1590_._289_._peg_._637, 1590_._289_._peg_._2089